Asparagine Biosynthesis (SMP0403706)

Organism: Escherichia coli O157:H7 str. EC4115
Category: Metabolite Pathway / Metabolic
Propagated by homology from SMP0000833

Description:
Asparagine is an amino acid used in protein synthesis, specifically the biosynthesis of glycoproteins. In E.coli, L-asparagine can be synthesized from L-aspartic acid by either utilizing asparagine synthetase B with L-glutamine or ammonia. Both reactions are driven by ATP however the reaction with ammonia utilizes both asparagine synthetase B and aspartate-ammonia ligase.

References:
PMID 1973930, PMID 8905232, PMID 9278503, PMID 6117826, PMID 6357950, PMID 7686882, PMID 3897210, PMID 3521591, PMID 6378205, PMID 16738553, PMID 2670682, PMID 9097039, PMID 2407723, PMID 2144836